# Sulfur cycle - Corynebacterium diphtheriae CDCE 8392
KEGG pathway cdd01320
Organism: Corynebacterium diphtheriae CDCE 8392 (Prokaryotes > Bacteria > Actinomycetota > Corynebacterium)
Derived from the reference map by orthology, which does not show that the pathway is active here.
Class: Pathway map

[Reactions]
  Hydrogen sulfide => L-Cysteine. O-Acetyl-L-serine + Hydrogen sulfide <=> L-Cysteine + Acetate (R00897, EC 2.5.1.47). Catalysed by cysteine synthase: cysK (CDCE8392_1763).

[Modules complete in this genome]
  Cysteine biosynthesis, serine => cysteine (M00021)
